One subsystem of PlantCoreMetabolism v1.3.0 (NAMlab/PlantEd), a genome-scale metabolic model of an organism or community that the file does not name: 6 reactions.

1. PYRUVDEH-RXN:NIL, EC 1.2.1.-
   PYRUVATE + NAD + CO-A → NADH + ACETYL-COA + CARBON-DIOXIDE  (plastid)

2. PYRUVDEH-RXN:NIL, EC 1.2.1.-
   NAD + CO-A + PYRUVATE → CARBON-DIOXIDE + ACETYL-COA + NADH  (mitochondrion)

3. PYRUVDEH-RXN:NIL, EC 1.2.1.-
   PYRUVATE + NAD + CO-A → NADH + ACETYL-COA + CARBON-DIOXIDE  (plastid)

4. PYRUVDEH-RXN:NIL, EC 1.2.1.-
   NAD + CO-A + PYRUVATE → ACETYL-COA + CARBON-DIOXIDE + NADH  (mitochondrion)

5. PYRUVDEH-RXN:NIL, EC 1.2.1.-
   PYRUVATE + NAD + CO-A → NADH + ACETYL-COA + CARBON-DIOXIDE  (plastid)

6. PYRUVDEH-RXN:NIL, EC 1.2.1.-
   NAD + CO-A + PYRUVATE → ACETYL-COA + CARBON-DIOXIDE + NADH  (mitochondrion)

Subsystem: superpathwayofglycolysis